GCA_003315195.1 (dienerlab/2026_strain_course): long-chain fatty acid activation
Organism: an organism or community that the file does not name
33 reactions and 5 genes.

- ATP + CoA + Butyrate -> PPi + H+ + AMP + Butyryl-CoA in the cytosol. Butanoate:CoA ligase (AMP-forming) (EC 6.2.1.2, 6.2.1.3), encoded by QNRV01000002_1_2 or QNRV01000006_1_3 or QNRV01000006_1_4 or QNRV01000015_1_13 or QNRV01000045_1_9.
- ATP + CoA + Palmitate -> PPi + H+ + AMP + Palmitoyl-CoA in the cytosol. Palmitate:CoA ligase (AMP-forming) (EC 6.2.1.2, 6.2.1.3), encoded by QNRV01000002_1_2 or QNRV01000006_1_3 or QNRV01000006_1_4 or QNRV01000015_1_13 or QNRV01000045_1_9.
- ATP + CoA + fa1 -> PPi + AMP + fa1coa in the cytosol. FACOAL140(ISO) (EC 6.2.1.2, 6.2.1.3), encoded by QNRV01000002_1_2 or QNRV01000006_1_3 or QNRV01000006_1_4 or QNRV01000015_1_13 or QNRV01000045_1_9.
- ATP + CoA + fa4 -> PPi + AMP + fa4coa in the cytosol. FACOAL150(anteiso) (EC 6.2.1.2, 6.2.1.3), encoded by QNRV01000002_1_2 or QNRV01000006_1_3 or QNRV01000006_1_4 or QNRV01000015_1_13 or QNRV01000045_1_9.
- ATP + CoA + fa3 -> PPi + AMP + fa3coa in the cytosol. FACOAL150(ISO) (EC 6.2.1.2, 6.2.1.3), encoded by QNRV01000002_1_2 or QNRV01000006_1_3 or QNRV01000006_1_4 or QNRV01000015_1_13 or QNRV01000045_1_9.
- ATP + CoA + fa6 -> PPi + AMP + fa6coa in the cytosol. FACOAL160(ISO) (EC 6.2.1.2, 6.2.1.3), encoded by QNRV01000002_1_2 or QNRV01000006_1_3 or QNRV01000006_1_4 or QNRV01000015_1_13 or QNRV01000045_1_9.
- ATP + CoA + fa12 -> PPi + AMP + fa12coa in the cytosol. FACOAL170(anteiso) (EC 6.2.1.2, 6.2.1.3), encoded by QNRV01000002_1_2 or QNRV01000006_1_3 or QNRV01000006_1_4 or QNRV01000015_1_13 or QNRV01000045_1_9.
- ATP + CoA + fa11 -> PPi + AMP + fa11coa in the cytosol. FACOAL170(ISO) (EC 6.2.1.2, 6.2.1.3), encoded by QNRV01000002_1_2 or QNRV01000006_1_3 or QNRV01000006_1_4 or QNRV01000015_1_13 or QNRV01000045_1_9.
- ATP + CoA + Myristic acid -> PPi + H+ + AMP + Myristoyl-CoA in the cytosol. acyl-coenzyme A ligase (EC 6.2.1.2, 6.2.1.3), encoded by QNRV01000002_1_2 or QNRV01000006_1_3 or QNRV01000006_1_4 or QNRV01000015_1_13 or QNRV01000045_1_9.
- ATP [cytosol] + CoA [cytosol] + H+ [extracellular space] + Decanoate [extracellular space] -> PPi [cytosol] + 2 H+ [cytosol] + AMP [cytosol] + Decanoyl-CoA [cytosol]. fatty-acid-CoA ligase (decanoate transport via vectoral Co-A coupling) (EC 6.2.1.2, 6.2.1.3), encoded by QNRV01000002_1_2 or QNRV01000006_1_3 or QNRV01000006_1_4 or QNRV01000015_1_13 or QNRV01000045_1_9.
- ATP [cytosol] + CoA [cytosol] + H+ [extracellular space] + ddca [extracellular space] -> PPi [cytosol] + 2 H+ [cytosol] + AMP [cytosol] + Lauroyl-CoA [cytosol]. fatty-acid-CoA ligase (dodecanoate transport via vectoral Co-A coupling) (EC 6.2.1.2, 6.2.1.3), encoded by QNRV01000002_1_2 or QNRV01000006_1_3 or QNRV01000006_1_4 or QNRV01000015_1_13 or QNRV01000045_1_9.
- ATP [cytosol] + CoA [cytosol] + H+ [extracellular space] + Myristic acid [extracellular space] -> PPi [cytosol] + 2 H+ [cytosol] + AMP [cytosol] + Myristoyl-CoA [cytosol]. fatty-acid-CoA ligase (tetradecanoate transport via vectoral Co-A coupling) (EC 6.2.1.2, 6.2.1.3), encoded by QNRV01000002_1_2 or QNRV01000006_1_3 or QNRV01000006_1_4 or QNRV01000015_1_13 or QNRV01000045_1_9.
- ATP [cytosol] + CoA [cytosol] + H+ [extracellular space] + tetradecenoate [extracellular space] -> PPi [cytosol] + H+ [cytosol] + AMP [cytosol] + Tetradecenoyl-CoA [cytosol]. fatty-acid-CoA ligase (tetradecenoate transport via vectoral Co-A coupling) (EC 6.2.1.2, 6.2.1.3), encoded by QNRV01000002_1_2 or QNRV01000006_1_3 or QNRV01000006_1_4 or QNRV01000015_1_13 or QNRV01000045_1_9.
- ATP [cytosol] + CoA [cytosol] + H+ [extracellular space] + Palmitate [extracellular space] -> PPi [cytosol] + 2 H+ [cytosol] + AMP [cytosol] + Palmitoyl-CoA [cytosol]. fatty-acid-CoA ligase (hexadecanoate transport via vectoral Co-A coupling) (EC 6.2.1.2, 6.2.1.3), encoded by QNRV01000002_1_2 or QNRV01000006_1_3 or QNRV01000006_1_4 or QNRV01000015_1_13 or QNRV01000045_1_9.
- ATP [cytosol] + CoA [cytosol] + H+ [extracellular space] + hexadecenoate [extracellular space] -> PPi [cytosol] + H+ [cytosol] + AMP [cytosol] + Hexadecenoyl-CoA [cytosol]. fatty-acid-CoA ligase (hexadecenoate transport via vectoral Co-A coupling) (EC 6.2.1.2, 6.2.1.3), encoded by QNRV01000002_1_2 or QNRV01000006_1_3 or QNRV01000006_1_4 or QNRV01000015_1_13 or QNRV01000045_1_9.
- ATP [cytosol] + CoA [cytosol] + H+ [extracellular space] + ocdca [extracellular space] -> PPi [cytosol] + 2 H+ [cytosol] + AMP [cytosol] + strcoa [cytosol]. fatty-acid-CoA ligase (octadecanoate transport via vectoral Co-A coupling) (EC 6.2.1.2, 6.2.1.3), encoded by QNRV01000002_1_2 or QNRV01000006_1_3 or QNRV01000006_1_4 or QNRV01000015_1_13 or QNRV01000045_1_9.
- ATP [cytosol] + CoA [cytosol] + H+ [extracellular space] + octadecenoate [extracellular space] -> PPi [cytosol] + H+ [cytosol] + AMP [cytosol] + Octadecenoyl-CoA [cytosol]. fatty-acid-CoA ligase (octadecenoate transport via vectoral Co-A coupling) (EC 6.2.1.2, 6.2.1.3), encoded by QNRV01000002_1_2 or QNRV01000006_1_3 or QNRV01000006_1_4 or QNRV01000015_1_13 or QNRV01000045_1_9.
- ATP [cytosol] + CoA [cytosol] + H+ [extracellular space] + Hexanoate [extracellular space] -> PPi [cytosol] + 2 H+ [cytosol] + AMP [cytosol] + Hexanoyl-CoA [cytosol]. fatty-acid-CoA ligase (hexanoate transport via vectoral Co-A coupling) (EC 6.2.1.2, 6.2.1.3), encoded by QNRV01000002_1_2 or QNRV01000006_1_3 or QNRV01000006_1_4 or QNRV01000015_1_13 or QNRV01000045_1_9.
- ATP [cytosol] + CoA [cytosol] + H+ [extracellular space] + octanoate [extracellular space] -> PPi [cytosol] + 2 H+ [cytosol] + AMP [cytosol] + Octanoyl-CoA [cytosol]. fatty-acid-CoA ligase (octanoate transport via vectoral Co-A coupling) (EC 6.2.1.2, 6.2.1.3), encoded by QNRV01000002_1_2 or QNRV01000006_1_3 or QNRV01000006_1_4 or QNRV01000015_1_13 or QNRV01000045_1_9.
- ATP + CoA + octanoate -> PPi + H+ + AMP + Octanoyl-CoA in the cytosol. octanoyl-CoA ligase (EC 6.2.1.2, 6.2.1.3), encoded by QNRV01000002_1_2 or QNRV01000006_1_3 or QNRV01000006_1_4 or QNRV01000015_1_13 or QNRV01000045_1_9.
- ATP + CoA + octadecynoate -> PPi + AMP + Octadecynoyl-CoA in the cytosol. fatty-acid--CoA ligase (octadecynoate) (EC 6.2.1.2, 6.2.1.3), encoded by QNRV01000002_1_2 or QNRV01000006_1_3 or QNRV01000006_1_4 or QNRV01000015_1_13 or QNRV01000045_1_9.
- ATP + CoA + ocdca -> PPi + H+ + AMP + strcoa in the cytosol. acyl-coenzyme A ligase (EC 6.2.1.2, 6.2.1.3), encoded by QNRV01000002_1_2 or QNRV01000006_1_3 or QNRV01000006_1_4 or QNRV01000015_1_13 or QNRV01000045_1_9.
- ATP + CoA + ddca -> PPi + H+ + AMP + Lauroyl-CoA in the cytosol. acyl-coenzyme A ligase (EC 6.2.1.2, 6.2.1.3), encoded by QNRV01000002_1_2 or QNRV01000006_1_3 or QNRV01000006_1_4 or QNRV01000015_1_13 or QNRV01000045_1_9.
- ATP + CoA + Decanoate -> PPi + H+ + AMP + Decanoyl-CoA in the cytosol. fatty-acid--CoA ligase (decanoate), peroxisomal (EC 6.2.1.2, 6.2.1.3), encoded by QNRV01000002_1_2 or QNRV01000006_1_3 or QNRV01000006_1_4 or QNRV01000015_1_13 or QNRV01000045_1_9.
- ATP + CoA + Fatty acid (Iso-C16:1) <-> PPi + H+ + AMP + Iso-C16:1 CoA in the cytosol. fatty-acid--CoA ligase (Iso-C16:1) (EC 6.2.1.2, 6.2.1.3), encoded by QNRV01000002_1_2 or QNRV01000006_1_3 or QNRV01000006_1_4 or QNRV01000015_1_13 or QNRV01000045_1_9.
- ATP + CoA + Fatty acid (Anteiso-C17:1) <-> PPi + H+ + AMP + Anteiso-C17:1 CoA in the cytosol. fatty-acid--CoA ligase (anteiso-C17:1) (EC 6.2.1.2, 6.2.1.3), encoded by QNRV01000002_1_2 or QNRV01000006_1_3 or QNRV01000006_1_4 or QNRV01000015_1_13 or QNRV01000045_1_9.
- ATP + CoA + Fatty acid (Iso-C17:1) <-> PPi + H+ + AMP + Iso-C17:1 CoA in the cytosol. fatty-acid--CoA ligase (Iso-C17:1) (EC 6.2.1.2, 6.2.1.3), encoded by QNRV01000002_1_2 or QNRV01000006_1_3 or QNRV01000006_1_4 or QNRV01000015_1_13 or QNRV01000045_1_9.
- ATP + CoA + fa1 -> PPi + AMP + Iso-C14:0 CoA in the cytosol. fatty-acid--CoA ligase (Iso-C14:0) (EC 6.2.1.2, 6.2.1.3), encoded by QNRV01000002_1_2 or QNRV01000006_1_3 or QNRV01000006_1_4 or QNRV01000015_1_13 or QNRV01000045_1_9.
- ATP + CoA + fa4 -> PPi + AMP + Anteiso-C15:0 CoA in the cytosol. fatty-acid--CoA ligase (anteiso-C15:0) (EC 6.2.1.2, 6.2.1.3), encoded by QNRV01000002_1_2 or QNRV01000006_1_3 or QNRV01000006_1_4 or QNRV01000015_1_13 or QNRV01000045_1_9.
- ATP + CoA + fa3 -> PPi + AMP + Iso-C15:0 CoA in the cytosol. fatty-acid--CoA ligase (Iso-C15:0) (EC 6.2.1.2, 6.2.1.3), encoded by QNRV01000002_1_2 or QNRV01000006_1_3 or QNRV01000006_1_4 or QNRV01000015_1_13 or QNRV01000045_1_9.
- ATP + CoA + fa6 -> PPi + AMP + Iso-C16:0 CoA in the cytosol. fatty-acid--CoA ligase (Iso-C16:0) (EC 6.2.1.2, 6.2.1.3), encoded by QNRV01000002_1_2 or QNRV01000006_1_3 or QNRV01000006_1_4 or QNRV01000015_1_13 or QNRV01000045_1_9.
- ATP + CoA + fa11 -> PPi + AMP + Iso-C17:0 CoA in the cytosol. fatty-acid--CoA ligase (Iso-C17:0) (EC 6.2.1.2, 6.2.1.3), encoded by QNRV01000002_1_2 or QNRV01000006_1_3 or QNRV01000006_1_4 or QNRV01000015_1_13 or QNRV01000045_1_9.
- ATP + CoA + Oleate -> PPi + H+ + AMP + cis-octadec-9-enoyl-coa in the cytosol. acyl coa transferase (c18:1(c9)) (EC 6.2.1.2, 6.2.1.3), encoded by QNRV01000002_1_2 or QNRV01000006_1_3 or QNRV01000006_1_4 or QNRV01000015_1_13 or QNRV01000045_1_9.